One subsystem of Model Exported from COBRA Toolbox (hongzhonglu/yeast_GEM_multi_omics_analysis), a genome-scale metabolic model of Saccharomyces cerevisiae S288C: 11 reactions and 18 genes.

1. glutathione peridoxase
   2 glutathione + hydrogen peroxide → glutathione disulfide + 2 H2O  (cytoplasm)
   Genes: URE2 or GPX2 or GRX1 or GRX2 or HYR1 or GPX1
   Note: rxnDirection curated (PR #227)

2. glutathione:dehydroascorbate oxidoreductase
   2 glutathione + dehydroascorbate ⇌ glutathione disulfide + ascorbate  (cytoplasm)
   Genes: ECM4
   Note: added after new annotation (PR #142) | MetaNetX ID curated (PR #220)

3. glutathione peroxidase, mitochondria
   2 glutathione + hydrogen peroxide → glutathione disulfide + 2 H2O  (cytoplasm)
   Genes: GRX5
   Note: rxnDirection curated (PR #227)

4. hydrogen peroxide reductase (thioredoxin)
   H+ + hydrogen peroxide + TRX1 → 2 H2O + TRX1 disulphide  (cytoplasm)
   Genes: (TRX2 and AHP1) or (TRX1 and AHP1)
   Note: MetaNetX ID curated (PR #220) | model.S(608,437) curated (PR #222)

5. thioredoxin
   H+ + hydrogen peroxide + TRX1 → 2 H2O + TRX1 disulphide  (cytoplasm)
   Genes: (TRX2 and DOT5) or (DOT5 and TRX1)
   Note: MetaNetX ID curated (PR #220) | model.S(607,795) curated (PR #222)

6. thioredoxin reductase (NADPH)
   NADPH + TRX1 disulphide → NADP(+) + TRX1  (cytoplasm)
   Genes: (TRR1 and TRX2) or (TRR1 and TRX1) or TRR1
   Note: alternative MetaNetX ID MNXR137353 (PR #220) | model.S(601,796) curated (PR #222)

7. Glutathione S-transferase 1 (EC 2.5.1.18) (GST-I)
   RX + glutathione ⇌ HX + R-S-glutathione  (cytoplasm)
   Genes: GTT1
   Note: added after new annotation (PR #142) | MetaNetX ID curated (PR #220)

8. Glutathione S-transferase 1 (EC 2.5.1.18) (GST-I)
   glutathione + RX ⇌ HX + R-S-glutathione  (cytoplasm)
   Genes: GTO3 or ECM4
   Note: added after new annotation (PR #142) | MetaNetX ID curated (PR #220)

9. L-cysteinylglycine dipeptidase
   H2O + L-cysteinylglycine ⇌ L-cysteine + L-glycine  (cytoplasm)
   Genes: DUG1
   Note: added after new annotation (PR #142)

10. Cys-Gly metallodipeptidase DUG1 (EC 3.4.13.-) (Deficient in utilization of glutathione protein 1) (GSH degradosomal complex subunit DUG1)
   H2O + R-S-Cysteinylglycine ⇌ L-glycine + S-Substituted L-cysteine  (cytoplasm)
   Genes: DUG1
   Note: added after new annotation (PR #142)

11. S-adenosylmethioninamine:cadaverine 3-aminopropyltransferase
   S-adenosylmethioninamine + cadaverine → 5'-S-methyl-5'-thioadenosine + H+ + aminopropylcadaverine  (cytoplasm)
   Genes: SPE3 or SPE4
   Note: New rxns from databases curation (PR #304)

Genes: URE2, GPX2, GRX1, GRX2, HYR1, GPX1, GRX5, TRX2, AHP1, TRX1, DOT5, TRR1, GTT1, GTO3, ECM4, DUG1, SPE3, SPE4

Subsystem: Glutathione metabolism